One subsystem of E. coli iJR904 (bioasp/meneco-pp), a genome-scale metabolic model of an organism or community that the file does not name: 8 reactions.
The model file names no subsystems; reactions are grouped by the subsystem or pathway that their identifiers have in BiGG, VMH, KEGG or MetaCyc, so a group may be only a fragment of its pathway.

1. Aminoacetone:oxygen oxidoreductase(deaminating)(flavin-containing), EC 1.4.3.21, 1.4.3.4, 1.4.3.6
   Aminoacetone + H2O + O2 => Hydrogen peroxide + Methylglyoxal + Ammonium  (cytosol)

2. Aldose reductase (methylglyoxal), EC 1.1.1, 1.1.1.-
   H+ + Methylglyoxal + NADPH => Acetol cytosol + NADP+  (cytosol)

3. Glyoxalase III, EC 4.2.1.130
   H2O + Methylglyoxal => H+ + lac-D  (cytosol)

4. D-Lactaldehyde:NAD+ 1-oxidoreductase, EC 1.1.1.78, 1.1.1.79
   H+ + Methylglyoxal + NADH => lald-D + NAD+  (cytosol)

5. Lacaldehyde reductase (R-propane-1,2-diol forming), EC 1.1.1.77
   H+ + lald-D + NADH <=> NAD+ + (R)-Propane-1,2-diol  (cytosol)

6. Lactoylglutathione lyase, EC 4.4.1.5
   Reduced glutathione + Methylglyoxal => (R)-S-Lactoylglutathione  (cytosol)

7. Hydroxyacylglutathione hydrolase, EC 3.1.2.6
   H2O + (R)-S-Lactoylglutathione => Reduced glutathione + H+ + lac-D  (cytosol)

8. Methylglyoxal synthase, EC 4.2.3.3
   Dihydroxyacetone phosphate => Methylglyoxal + Phosphate  (cytosol)

Subsystem: Methylglyoxal Metabolism